One subsystem of 315405.0 (lanl/friendlyNets), a genome-scale metabolic model of Streptococcus gallolyticus: 14 reactions and 9 genes.
The model file names no subsystems; reactions are grouped by the subsystem or pathway that their identifiers have in BiGG, VMH, KEGG or MetaCyc, so a group may be only a fragment of its pathway.

1. 2-amino-4-hydroxy-6-(D-erythro-1,2,3-trihydroxypropyl)-7,8-dihydropteridine glycolaldehyde-lyase, EC 4.1.2.25
   Dihydroneopterin ⇌ Glycolaldehyde + 6-hydroxymethyl dihydropterin  (cytosol)
   Genes: QIX74470.1

2. ATP:2-amino-4-hydroxy-6-hydroxymethyl-7,8-dihydropteridine 6'-pyrophosphotransferase, EC 2.7.6.3
   ATP + 6-hydroxymethyl dihydropterin → AMP + H+ + 2-Amino-4-hydroxy-6-hydroxymethyl-7-8-dihydropteridinediphosphate  (cytosol)
   Genes: QIX74469.1

3. 2-amino-4-hydroxy-6-hydroxymethyl-7,8-dihydropteridine-diphosphate:4-aminobenzoate 2-amino-4-hydroxydihydropteridine-6-methenyltransferase, EC 2.5.1.15
   ABEE + 2-Amino-4-hydroxy-6-hydroxymethyl-7-8-dihydropteridinediphosphate → PPi + H+ + Dihydropteroate  (cytosol)
   Genes: QIX74469.1 or QIX74471.1

4. 2-amino-4-hydroxy-6-hydroxymethyl-7,8-dihydropteridine:4-aminobenzoate 2-amino-4-hydroxydihydropteridine-6-methenyltransferase, EC 2.5.1.15
   ABEE + 6-hydroxymethyl dihydropterin ⇌ H2O + Dihydropteroate  (cytosol)
   Genes: QIX74469.1 or QIX74471.1

5. 7,8-dihydropteroate:L-glutamate ligase (ADP-forming), EC 6.3.2.12, 6.3.2.17
   ATP + L-Glutamate + Dihydropteroate → ADP + Phosphate + H+ + Dihydrofolate  (cytosol)
   Genes: (QIX74613.1 or QIX74473.1) and (QIX74613.1 or QIX74473.1)

6. 5,6,7,8-tetrahydrobiopterin:NAD+ oxidoreductase, EC 1.5.1.34, 1.6.99.7
   Dihydrobiopterin + NADH + H+ ⇌ Tetrahydrobiopterin + NAD  (cytosol)
   Genes: QIX74176.1 or QIX74813.1

7. 5,6,7,8-tetrahydrobiopterin:NADP+ oxidoreductase, EC 1.5.1.34
   NADPH + H+ + Dihydrobiopterin ⇌ NADP + Tetrahydrobiopterin  (cytosol)
   Genes: QIX74176.1 or QIX74813.1

8. GTP 8,9-hydrolase, EC 3.5.4.16
   H2O + GTP → Formamidopyrimidine nucleoside triphosphate  (cytosol)
   Genes: QIX74472.1

9. formamidopyrimidine nucleoside triphosphate amidohydrolase, EC 3.5.4.16
   Formamidopyrimidine nucleoside triphosphate + H2O ⇌ 2,5-Diaminopyrimidine nucleoside triphosphate + Formate + H+  (cytosol)
   Genes: QIX74472.1

10. 2,5-Diaminopyrimidine nucleoside triphosphate mutase, EC 3.5.4.16
   2,5-Diaminopyrimidine nucleoside triphosphate ⇌ 2,5-Diamino-6-(5'-triphosphoryl-3',4'-trihydroxy-2'-oxopentyl)- amino-4-oxopyrimidine  (cytosol)
   Genes: QIX74472.1

11. 2-Amino-4-hydroxy-6-(erythro-1,2,3-trihydroxypropyl) dihydropteridine triphosphate hydrolase, EC 3.5.4.16
   2,5-Diamino-6-(5'-triphosphoryl-3',4'-trihydroxy-2'-oxopentyl)- amino-4-oxopyrimidine → 7,8-Dihydroneopterin 3'-triphosphate + H2O  (cytosol)
   Genes: QIX74087.1 or QIX74472.1

12. chorismate:L-glutamine aminotransferase, EC 2.6.1.85
   L-Glutamine + Chorismate → L-Glutamate + ADC  (cytosol)

13. Tetrahydrofolate:L-glutamate gamma-ligase (ADP-forming), EC 6.3.2.17
   ATP + L-Glutamate + Tetrahydrofolate → THF-L-glutamate + ADP + Phosphate + H+  (cytosol)
   Genes: QIX74613.1 or QIX74473.1

14. 4-amino-4-deoxychorismate pyruvate-lyase, EC 4.1.3.38
   ADC → Pyruvate + H+ + ABEE  (cytosol)

Subsystem: Folate biosynthesis